Pathway: Valine, leucine and isoleucine degradation - Mycoplasmoides pneumoniae M129
KEGG pathway mpn00280
Organism: Mycoplasmoides pneumoniae M129 (Prokaryotes > Bacteria > Mycoplasmatota > Mycoplasmoides)
The steps and any description are KEGG's general ones. This genome's genes are matched to them by orthology.
Class: Metabolism > Amino acid metabolism

Reactions
  Enzyme N6-(dihydrolipoyl)lysine => Enzyme N6-(lipoyl)lysine. Enzyme N6-(dihydrolipoyl)lysine + NAD+ <=> Enzyme N6-(lipoyl)lysine + NADH + H+ (R07618, EC 1.8.1.4). Catalysed by dihydrolipoyl dehydrogenase: pdhD (MPN_390).
